De Novo Triacylglycerol Biosynthesis TG(22:2(13Z,16Z)/18:3(9Z,12Z,15Z)/20:5(5Z,8Z,11Z,14Z,17Z)) (SMP0138245)

Organism: Mus musculus
Category: Metabolite Pathway / Metabolic

Description
A triglyceride (TG, triacylglycerol, TAG, or triacylglyceride) is an ester derived from glycerol and three fatty acids. Triglycerides are the main constituents of body fat in humans and other animals, as well as vegetable fat. They are also present in the blood to enable the bidirectional transference of adipose fat and blood glucose from the liver, and are a major component of human skin oils. (Wikipedia) De novo biosynthesis of triglycerides is also known as the phosphatidic acid pathway, and it is mainly associated with the liver and adipose tissue. All membrane-localized enzymes are coloured dark green in the image. First, dihydroxyacetone phosphate (or glycerone phosphate) from glycolysis is used by the cytosolic enzyme glycerol-3-phosphate dehydrogenase [NAD(+)] to synthesize sn-glycerol 3-phosphate. Second, the mitochondrial outer membrane enzyme glycerol-3-phosphate acyltransferase esterifies an acyl-group to the sn-1 position of sn-glycerol 3-phosphate to form 1-acyl-sn-glycerol 3-phosphate (lysophosphatidic acid or LPA). The next three steps are localized to the endoplasmic reticulum membrane. The enzyme 1-acyl-sn-glycerol-3-phosphate acyltransferase converts LPA into phosphatidic acid (1,2-diacyl-sn-glycerol 3-phosphate) by esterifying an acyl-group to the sn-2 position of the glycerol backbone. Next, magnesium-dependent phosphatidate phosphatase catalyzes the conversion of phosphatidic acid into diacylglycerol. Last, the enzyme diacylglycerol O-acyltransferase synthesizes triacylglycerol from diacylglycerol and a fatty acyl-CoA.

Reactions among these elements
1. Dihydroxyacetone phosphate + NADH => Glycerol 3-phosphate + NAD; catalysed by Glycerol-3-phosphate dehydrogenase [NAD(+)], cytoplasmic (Gpd1)
2. Docosadienoyl-CoA + Glycerol 3-phosphate => Coenzyme A + LysoPA(22:2(13Z,16Z)/0:0); catalysed by Glycerol-3-phosphate acyltransferase (Gpam)
3. LysoPA(22:2(13Z,16Z)/0:0) + α-Linolenoyl-CoA => Coenzyme A + PA(22:2(13Z,16Z)/18:3(9Z,12Z,15Z)); catalysed by 1-Acyl-sn-glycerol-3-phosphate acyltransferase
4. PA(22:2(13Z,16Z)/18:3(9Z,12Z,15Z)) + Water => DG(22:2(13Z,16Z)/18:3(9Z,12Z,15Z)/0:0) + Phosphate; catalysed by Phosphatidate phosphatase
5. DG(22:2(13Z,16Z)/18:3(9Z,12Z,15Z)/0:0) + Eicosapentaenoyl-CoA => TG(22:2(13Z,16Z)/18:3(9Z,12Z,15Z)/20:5(5Z,8Z,11Z,14Z,17Z)) + Coenzyme A; catalysed by Diacylglycerol O-acyltransferase

Proteins
Glycerol-3-phosphate dehydrogenase [NAD(+)], cytoplasmic (Gpd1, P13707); Glycerol-3-phosphate dehydrogenase [NAD(+)], cytoplasmic (Gpd1, Q5DTS5); Glycerol-3-phosphate acyltransferase; 1-acyl-sn-glycerol-3-phosphate acyltransferase

Genes in the diagram
Gpam, Agpat1, Lpin1, Dgat1

Metabolites
Coenzyme A; DG(22:2(13Z,16Z)/18:3(9Z,12Z,15Z)/0:0); Dihydroxyacetone phosphate; Docosadienoyl-CoA; Eicosapentaenoyl-CoA; Glycerol 3-phosphate; Hydrogen Ion; LysoPA(22:2(13Z,16Z)/0:0); NAD; NADH; PA(22:2(13Z,16Z)/18:3(9Z,12Z,15Z)); Phosphate; TG(22:2(13Z,16Z)/18:3(9Z,12Z,15Z)/20:5(5Z,8Z,11Z,14Z,17Z)); Water; α-Linolenoyl-CoA

References
PMID 3027100, PMID 3755721, PMID 3015943, PMID 1721057, PMID 16682971, PMID 16141072, PMID 9299423, PMID 14656967, PMID 15367102, PMID 11792863, PMID 11138012, PMID 9789033